Thiamine metabolism in Streptococcus pneumoniae GA49138
Subsystem of AGORA2 Streptococcus pneumoniae GA49138, a genome-scale metabolic model of Streptococcus pneumoniae GA49138, version 2.01. It holds 9 reactions and 12 genes.

- Adenylyl-[ThiS protein] + S-sulfanylcysteine-[IscS protein] + Nicotinamide adenine dinucleotide phosphate - reduced <-> AMP + HS-[IscS protein] + Nicotinamide adenine dinucleotide phosphate + Thiocarboxy-[ThiS protein] in the cytosol. tRNA uracil 4-sulfurtransferase, encoded by 760851.3.840_15.peg.
- ATP + L-cysteine + 1-deoxy-D-xylulose 5-phosphate + L-tyrosine -> 4-Hydroxy-benzyl alcohol + 4-Methyl-5-(2-phosphoethyl)-thiazole + L-alanine + AMP + Carbon dioxide + Water + proton + Diphosphate in the cytosol. thiazole phosphate synthesis, encoded by unknown genes and SPAR110_RS08125 and unknown genes.
- 2-Methyl-4-amino-5-hydroxymethylpyrimidine diphosphate + 4-Methyl-5-(2-phosphoethyl)-thiazole + proton -> Diphosphate + Thiamin monophosphate in the cytosol. thiamine-phosphate diphosphorylase (EC 2.5.1.3), encoded by SPAR110_RS06510 or SPAR110_RS06475.
- 2-Methyl-4-amino-5-hydroxymethylpyrimidine diphosphate + 4-Methyl-5-[2-(phosphonooxy)ethyl]-1,3-thiazole-2-carboxylate + 2 proton <-> Carbon dioxide + Diphosphate + Thiamin monophosphate in the cytosol. Thiamine-phosphate diphosphorylase, encoded by 760851.3.680_5.peg or 760851.3.687_5.peg.
- ATP + Thiamin -> AMP + proton + Thiamine diphosphate in the cytosol. Thiamin Pyrophosphokinase (Ec 2.7.6.2), encoded by SPAR110_RS12490.
- Water + Thiamin -> 4-Amino-5-hydroxymethyl-2-methylpyrimidine + 4-Methyl-5-(2-hydroxyethyl)-thiazole + proton in the cytosol. thiaminase (EC 3.5.99.2), encoded by SPAR110_RS06495.
- 4-Amino-5-hydroxymethyl-2-methylpyrimidine + ATP -> 4-Amino-2-methyl-5-phosphomethylpyrimidine + ADP + proton in the cytosol. hydroxymethylpyrimidine kinase (ATP) (EC 2.7.1.49), encoded by SPAR110_RS06515.
- 4-Amino-2-methyl-5-phosphomethylpyrimidine + ATP -> 2-Methyl-4-amino-5-hydroxymethylpyrimidine diphosphate + ADP in the cytosol. phosphomethylpyrimidine kinase (EC 2.7.4.7), encoded by 760851.3.688_18.peg.
- 4-Methyl-5-(2-hydroxyethyl)-thiazole + ATP -> 4-Methyl-5-(2-phosphoethyl)-thiazole + ADP + proton in the cytosol. hydroxyethylthiazole kinase (EC 2.7.1.50), encoded by SPAR110_RS06505 or SPAR110_RS06470.

Genes: SPAR110_RS06505, SPAR110_RS06470, SPAR110_RS06515, 760851.3.688_18.peg, 760851.3.840_15.peg, SPAR110_RS08125, SPAR110_RS12490, SPAR110_RS06495, SPAR110_RS06510, SPAR110_RS06475, 760851.3.680_5.peg, 760851.3.687_5.peg